Amino acid metabolism: Valine, leucine and isoleucine biosynthesis in an organism or community that the file does not name
Subsystem of Model Exported from COBRA Toolbox (emilpaulitz/PCM), a genome-scale metabolic model of an organism or community that the file does not name. It holds 13 reactions and 9 genes.

reaction | equation | compartment | EC | gene rule | PMID
NanoG0259: Isobutyryl-CoA dehydrogenase | Flavin adenine dinucleotide + 2-Methylpropanoyl-CoA => FADH2 + 2-Methylprop-2-enoyl-CoA | chloroplast | 1.3.8.1 | - | -
NanoG0261: acetolactate synthase | H+ + Pyruvate + 2-Oxobutanoate => CO2 + (S)-2-Aceto-2-hydroxybutanoate | chloroplast | 2.2.1.6 | COBRAProtein576 [Naga_1Chloroplast14] | -
NanoG0263: ketol-acid reductoisomerase | H+ + Reduced nicotinamide adenine dinucleotide phosphate + (S)-2-Aceto-2-hydroxybutanoate => NADP+ + (R)-2,3-Dihydroxy-3-methylpentanoate | chloroplast | 1.1.1.86 | COBRAProtein389 [Naga_100208g4] | -
NanoG0276: dihydroxy-acid dehydratase | (R)-2,3-Dihydroxy-3-methylpentanoate => H2O + (S)-3-Methyl-2-oxopentanoic acid | chloroplast | 4.2.1.9 | COBRAProtein523 [Naga_101158g1] or COBRAProtein114 [Naga_100014g23] or COBRAProtein29 [Naga_100003g164] | -
NanoG0258: branched-chain-amino-acid transaminase | L-Glutamate + (S)-3-Methyl-2-oxopentanoic acid => 2-Oxoglutarate + L-Isoleucine | chloroplast | 2.6.1.42 | COBRAProtein454 [Naga_100516g1] or COBRAProtein360 [Naga_100158g12] | -
NanoG0262: ketol-acid reductoisomerase | H+ + Reduced nicotinamide adenine dinucleotide phosphate + (S)-2-Acetolactate => NADP+ + 2,3-Dihydroxy-3-methylbutanoate | chloroplast | 1.1.1.86 | COBRAProtein389 [Naga_100208g4] | -
NanoG0274: dihydroxy-acid dehydratase | 2,3-Dihydroxy-3-methylbutanoate => H2O + 3-Methyl-2-oxobutanoic acid | chloroplast | 4.2.1.9 | COBRAProtein523 [Naga_101158g1] or COBRAProtein114 [Naga_100014g23] or COBRAProtein29 [Naga_100003g164] | -
NanoG0281: branched-chain-amino-acid transaminase | L-Glutamate + 3-Methyl-2-oxobutanoic acid => 2-Oxoglutarate + L-Valine | chloroplast | 2.6.1.42 | COBRAProtein454 [Naga_100516g1] or COBRAProtein360 [Naga_100158g12] | -
R01213_h: Isopropylmalate synthase | H2O + Acetyl coenzyme A + 3-Methyl-2-oxobutanoic acid <=> CoA + alpha-Isopropylmalate | chloroplast | 2.3.3.13 | COBRAProtein662 [NGA_0469100] | -
R10170_h: Isopropylmalate isomerase | alpha-Isopropylmalate <=> 3-Isopropylmalate | chloroplast | 4.2.1.33 | - | -
R04426_h: Isopropylmalate dehydrogenase | NAD+ + 3-Isopropylmalate <=> H+ + Reduced nicotinamide adenine dinucleotide + (2S)-2-Isopropyl-3-oxosuccinate | chloroplast | 1.1.1.85 | - | -
R01652_h: 2-Oxoisocaproate synthesis (spontaneous) | (2S)-2-Isopropyl-3-oxosuccinate => CO2 + 2-Oxoisocaproate | chloroplast | - | - | -
R01090_h: Branched-chain aminotransferase | L-Glutamate + 2-Oxoisocaproate => 2-Oxoglutarate + L-Leucine | chloroplast | 2.6.1.42 | COBRAProtein663 [NGA_0392400] | -